One subsystem of Path2Models BMID000000141027, a genome-scale metabolic model of Halalkalicoccus jeotgali (strain DSM 18796 / CECT 7217 / JCM 14584 / KCTC 4019 / B3): 41 reactions and 47 genes.
The model assigns no subsystems; reactions are grouped by the KEGG pathway of their KEGG reaction, so a group may be only a fragment of its pathway. Arrows are two-way because the pipeline did not curate directions.

reaction | equation | compartment | EC | gene rule | PMID
D-fructose-1,6-bisphosphate D-glyceraldehyde-3-phosphate-lyase (glycerone-phosphate-forming) | D-fructofuranose 1,6-bisphosphate(4-) <-> D-glyceraldehyde 3-phosphate + glycerone phosphate | intracellular | 4.1.2.13 | HACJB3_RS11095 [HacjB3_11450] or HACJB3_RS13825 [HacjB3_14310] | -
D-glyceraldehyde-3-phosphate aldose-ketose-isomerase | glycerone phosphate <-> D-glyceraldehyde 3-phosphate | intracellular | 5.3.1.1 | tpiA [HacjB3_07405] | -
D-glyceraldehyde-3-phosphate:NAD+ oxidoreductase (phosphorylating) | H(+) + NADH(2-) + 3-phosphonato-D-glyceroyl phosphate(4-) <-> D-glyceraldehyde 3-phosphate + NAD(+) + phosphate | intracellular | 1.2.1.12, 1.2.1.13, 1.2.1.59 | gap [HacjB3_14550] or HACJB3_RS14065 [HacjB3_14555] | -
D-glyceraldehyde-3-phosphate:NADP+ oxidoreductase (phosphorylating) | H(+) + 3-phosphonato-D-glyceroyl phosphate(4-) + NADPH <-> NADP(+) + D-glyceraldehyde 3-phosphate + phosphate | intracellular | 1.2.1.13, 1.2.1.59 | gap [HacjB3_14550] or HACJB3_RS14065 [HacjB3_14555] | -
D-glyceraldehyde-3-phosphate:ferredoxin oxidoreductase | 2 H(+) + 3-phospho-D-glycerate + 2 reduced ferredoxin <-> 2 oxidized ferredoxin + H2O + D-glyceraldehyde 3-phosphate | intracellular | 1.2.7.5, 1.2.7.6 | HACJB3_RS03955 [HacjB3_04120] or HACJB3_RS04545 [HacjB3_04725] or HACJB3_RS14495 [HacjB3_14990] | -
D-glyceraldehyde 3-phosphate:NADP+ oxidoreductase | H2O + NADP(+) + D-glyceraldehyde 3-phosphate <-> 2 H(+) + 3-phospho-D-glycerate + NADPH | intracellular | 1.2.1.9 | HACJB3_RS03955 [HacjB3_04120] or HACJB3_RS04545 [HacjB3_04725] or HACJB3_RS14495 [HacjB3_14990] | -
2-Phospho-D-glycerate 2,3-phosphomutase | 3-phospho-D-glycerate <-> 2-phospho-D-glycerate | intracellular | 5.4.2.1, 5.4.2.4 | gpmI [HacjB3_06620] | -
2-phospho-D-glycerate hydro-lyase (phosphoenolpyruvate-forming) | H2O + phosphoenolpyruvate <-> 2-phospho-D-glycerate | intracellular | 4.2.1.11 | eno [HacjB3_08720] | -
ATP:3-phospho-D-glycerate 1-phosphotransferase | 3-phosphonato-D-glyceroyl phosphate(4-) + ADP <-> 3-phospho-D-glycerate + ATP | intracellular | 2.7.2.3 | HACJB3_RS14055 [HacjB3_14545] | -
pyruvate:ferredoxin 2-oxidoreductase (CoA-acetylating) | H(+) + CO(2) + reduced ferredoxin + acetyl-CoA(4-) <-> CoA + oxidized ferredoxin + pyruvate | intracellular | 1.2.7.-, 1.2.7.1 | pdhA [HacjB3_00120] or HACJB3_RS00150 [HacjB3_00125] or HACJB3_RS00155 [HacjB3_00130] or lpdA [HacjB3_00135] or pdhA [HacjB3_02280] or HACJB3_RS02255 [HacjB3_02300] or HACJB3_RS02260 [HacjB3_02305] or HACJB3_RS02270 [HacjB3_02315] or HACJB3_RS04780 [HacjB3_04965] or HACJB3_RS13905 [HacjB3_14400] | -
pyruvate:thiamin diphosphate acetaldehydetransferase (decarboxylating) | H(+) + H(+) + pyruvate + Thiamine diphosphate <-> CO(2) + 2-Hydroxyethyl-ThPP | intracellular | 1.2.4.1, 2.2.1.6, 4.1.1.1 | pdhA [HacjB3_00120] or HACJB3_RS00150 [HacjB3_00125] or pdhA [HacjB3_02280] or HACJB3_RS02255 [HacjB3_02300] or HACJB3_RS02260 [HacjB3_02305] or HACJB3_RS04780 [HacjB3_04965] or HACJB3_RS07700 [HacjB3_07995] or ilvN [HacjB3_10545] or ilvB [HacjB3_10550] or HACJB3_RS00155 [HacjB3_00130] or lpdA [HacjB3_00135] or HACJB3_RS02270 [HacjB3_02315] or HACJB3_RS13905 [HacjB3_14400] | -
R03270 | H(+) + [Dihydrolipoyllysine-residue acetyltransferase] S-acetyldihydrolipoyllysine + Thiamine diphosphate <-> 2-Hydroxyethyl-ThPP + Enzyme N6-(lipoyl)lysine | intracellular | 1.2.4.1 | pdhA [HacjB3_00120] or HACJB3_RS00150 [HacjB3_00125] or pdhA [HacjB3_02280] or HACJB3_RS02255 [HacjB3_02300] or HACJB3_RS02260 [HacjB3_02305] or HACJB3_RS04780 [HacjB3_04965] or HACJB3_RS00155 [HacjB3_00130] or lpdA [HacjB3_00135] or HACJB3_RS02270 [HacjB3_02315] or HACJB3_RS13905 [HacjB3_14400] | -
enzyme N6-(dihydrolipoyl)lysine:NAD+ oxidoreductase | H(+) + NADH(2-) + Enzyme N6-(lipoyl)lysine <-> dihydrolipoylprotein + NAD(+) | intracellular | 1.8.1.4 | lpdA [HacjB3_00135] or HACJB3_RS13905 [HacjB3_14400] or HACJB3_RS07810 [HacjB3_08110] or HACJB3_RS07815 [HacjB3_08115] or HACJB3_RS13915 [HacjB3_14410] or HACJB3_RS13920 [HacjB3_14415] or pdhA [HacjB3_00120] or HACJB3_RS00150 [HacjB3_00125] or HACJB3_RS00155 [HacjB3_00130] or pdhA [HacjB3_02280] or HACJB3_RS02255 [HacjB3_02300] or HACJB3_RS02260 [HacjB3_02305] or HACJB3_RS02270 [HacjB3_02315] or HACJB3_RS04780 [HacjB3_04965] | -
acetyl-CoA:enzyme N6-(dihydrolipoyl)lysine S-acetyltransferase | dihydrolipoylprotein + acetyl-CoA(4-) <-> CoA + [Dihydrolipoyllysine-residue acetyltransferase] S-acetyldihydrolipoyllysine | intracellular | 2.3.1.12 | HACJB3_RS00155 [HacjB3_00130] or HACJB3_RS02270 [HacjB3_02315] or pdhA [HacjB3_00120] or HACJB3_RS00150 [HacjB3_00125] or lpdA [HacjB3_00135] or pdhA [HacjB3_02280] or HACJB3_RS02255 [HacjB3_02300] or HACJB3_RS02260 [HacjB3_02305] or HACJB3_RS04780 [HacjB3_04965] or HACJB3_RS13905 [HacjB3_14400] | -
Acetaldehyde:NAD+ oxidoreductase | H2O + acetaldehyde + NAD(+) <-> 2 H(+) + NADH(2-) + acetate | intracellular | 1.17.1.4, 1.2.1.18, 1.2.1.19, 1.2.1.21, 1.2.1.22, 1.2.1.24, 1.2.1.28, 1.2.1.3, 1.2.1.31, 1.2.1.32, 1.2.1.36, 1.2.1.39, 1.2.1.41, 1.2.1.46, 1.2.1.47, 1.2.1.48, 1.2.1.5, 1.2.1.69, 1.2.1.8, 1.5.1.12 | HACJB3_RS10245 [HacjB3_10575] or HACJB3_RS11020 [HacjB3_11375] | -
Acetate:CoA ligase (AMP-forming) | diphosphate(3-) + AMP + acetyl-CoA(4-) <-> CoA + acetate + ATP | intracellular | 6.2.1.1 | HACJB3_RS00795 [HacjB3_00780] or HACJB3_RS10350 [HacjB3_10685] or acs [HacjB3_11265] or acs [HacjB3_11275] or HACJB3_RS11255 [HacjB3_11620] or HACJB3_RS12135 [HacjB3_12540] | -
Acetaldehyde:NADP+ oxidoreductase | H2O + NADP(+) + acetaldehyde <-> 2 H(+) + acetate + NADPH | intracellular | 1.2.1.3, 1.2.1.4, 1.2.1.5 | HACJB3_RS10245 [HacjB3_10575] or HACJB3_RS11020 [HacjB3_11375] | -
Acetate:CoA ligase (ADP-forming) | CoA + acetate + ATP <-> acetyl-CoA(4-) + ADP + phosphate | intracellular | 6.2.1.13 | HACJB3_RS00795 [HacjB3_00780] or HACJB3_RS10350 [HacjB3_10685] or acs [HacjB3_11265] or acs [HacjB3_11275] or HACJB3_RS11255 [HacjB3_11620] or HACJB3_RS12135 [HacjB3_12540] | -
ethanol:NAD+ oxidoreductase | H(+) + NADH(2-) + acetaldehyde <-> ethanol + NAD(+) | intracellular | 1.1.1.1, 1.1.1.6, 1.1.1.71, 1.1.1.78 | HACJB3_RS09365 [HacjB3_09660] or HACJB3_RS09810 [HacjB3_10120] | -
Ethanol:NADP+ oxidoreductase | H(+) + NADPH + acetaldehyde <-> ethanol + NADP(+) | intracellular | 1.1.1.1, 1.1.1.184, 1.1.1.191, 1.1.1.2, 1.1.1.21, 1.1.1.215, 1.1.1.263, 1.1.1.265, 1.1.1.283, 1.1.1.71, 1.1.1.72, 1.1.1.79, 1.1.1.91 | HACJB3_RS09365 [HacjB3_09660] or HACJB3_RS09810 [HacjB3_10120] | -
ethanol:cytochrome c oxidoreductase | 2 H(+) + 2 ferrocytochrome c + acetaldehyde <-> 2 ferricytochrome c + ethanol | intracellular | 1.1.2.8 | HACJB3_RS09365 [HacjB3_09660] or HACJB3_RS09810 [HacjB3_10120] | -
ethanol:cytochrome c oxidoreductase | 2 H(+) + 2 a reduced cytochrome cL + acetaldehyde <-> ethanol + 2 Cytochrome cL | intracellular | 1.1.2.7 | HACJB3_RS09365 [HacjB3_09660] or HACJB3_RS09810 [HacjB3_10120] | -
(S)-Lactate:NAD+ oxidoreductase | H(+) + NADH(2-) + pyruvate <-> (S)-lactate + NAD(+) | intracellular | 1.1.1.27 | mdh [HacjB3_00765] | -
ATP:oxaloacetate carboxy-lyase (transphosphorylating;phosphoenolpyruvate-forming) | CO(2) + ADP + phosphoenolpyruvate <-> ATP + oxaloacetate | intracellular | 4.1.1.49 | HACJB3_RS08660 [HacjB3_08955] or ppc [HacjB3_05875] | -
GTP:oxaloacetate carboxy-lyase (adding GTP;phosphoenolpyruvate-forming) | H(+) + oxaloacetate + GTP <-> CO(2) + GDP(2-) + phosphoenolpyruvate | intracellular | 4.1.1.32 | ppc [HacjB3_05875] or HACJB3_RS08660 [HacjB3_08955] | -
ITP:oxaloacetate carboxy-lyase (adding ITP; phosphoenolpyruvate-forming) | H(+) + CO(2) + phosphoenolpyruvate + IDP <-> ITP(3-) + oxaloacetate | intracellular | 4.1.1.32, 4.1.1.49 | ppc [HacjB3_05875] or HACJB3_RS08660 [HacjB3_08955] | -
ATP:pyruvate 2-O-phosphotransferase | pyruvate + ATP <-> H(+) + ADP + phosphoenolpyruvate | intracellular | 2.7.1.40 | pyk [HacjB3_13145] or ndk [HacjB3_08660] or HACJB3_RS03015 [HacjB3_03120] or ppsA [HacjB3_13120] | -
D-Fructose-1,6-bisphosphate 1-phosphohydrolase | H2O + D-fructofuranose 1,6-bisphosphate(4-) <-> beta-D-fructofuranose 6-phosphate(2-) + phosphate | intracellular | 3.1.3.11 | HACJB3_RS11090 [HacjB3_11445] | -
alpha-D-Glucose 6-phosphate ketol-isomerase | beta-D-fructofuranose 6-phosphate(2-) <-> alpha-D-glucose 6-phosphate(2-) | intracellular | 5.3.1.9 | HACJB3_RS04425 [HacjB3_04600] | -
alpha-D-Glucose 1-phosphate 1,6-phosphomutase | alpha-D-glucose 6-phosphate(2-) <-> alpha-D-glucose 1-phosphate(2-) | intracellular | 5.4.2.10, 5.4.2.2, 5.4.2.5, 5.4.2.6, 5.4.2.8 | glmM [HacjB3_00255] | -
alpha-D-Glucose 6-phosphate ketol-isomerase | alpha-D-glucose 6-phosphate(2-) <-> beta-D-glucose 6-phosphate(2-) | intracellular | 5.1.3.15, 5.3.1.9 | HACJB3_RS04425 [HacjB3_04600] | -
D-glucose-6-phosphate aldose-ketose-isomerase | beta-D-fructofuranose 6-phosphate(2-) <-> beta-D-glucose 6-phosphate(2-) | intracellular | 5.3.1.9 | HACJB3_RS04425 [HacjB3_04600] | -
ATP:beta-D-glucose 6-phosphotransferase | H(+) + beta-D-glucose 6-phosphate(2-) + ADP <-> beta-D-glucose + ATP | intracellular | 2.7.1.1, 2.7.1.2 | HACJB3_RS14610 [HacjB3_15115] | -
Polyphosphate:D-glucose 6-phosphotransferase | beta-D-glucose + an oligophosphate <-> an oligophosphate + beta-D-glucose 6-phosphate(2-) | intracellular | 2.7.1.63 | HACJB3_RS14610 [HacjB3_15115] | -
Polyphosphate:D-glucose 6-phosphotransferase | an oligophosphate + alpha-D-glucose <-> an oligophosphate + alpha-D-glucose 6-phosphate(2-) | intracellular | 2.7.1.63 | HACJB3_RS14610 [HacjB3_15115] | -
ATP:alpha-D-glucose 6-phosphotransferase | H(+) + alpha-D-glucose 6-phosphate(2-) + ADP <-> ATP + alpha-D-glucose | intracellular | 2.7.1.1, 2.7.1.2 | HACJB3_RS14610 [HacjB3_15115] | -
alpha-D-Glucose 6-phosphate phosphohydrolase | H2O + alpha-D-glucose 6-phosphate(2-) <-> phosphate + alpha-D-glucose | intracellular | 3.1.3.9 | HACJB3_RS14610 [HacjB3_15115] | -
ADP:D-glucose 6-phosphotransferase | H(+) + AMP + alpha-D-glucose 6-phosphate(2-) <-> ADP + alpha-D-glucose | intracellular | 2.7.1.147 | HACJB3_RS14610 [HacjB3_15115] | -
ADP:D-glucose 6-phosphotransferase | H(+) + AMP + beta-D-glucose 6-phosphate(2-) <-> beta-D-glucose + ADP | intracellular | 2.7.1.147 | HACJB3_RS14610 [HacjB3_15115] | -
ATP:D-fructose-6-phosphate 1-phosphotransferase | H(+) + D-fructofuranose 1,6-bisphosphate(4-) + ADP <-> ATP + beta-D-fructofuranose 6-phosphate(2-) | intracellular | 2.7.1.11 | HACJB3_RS11090 [HacjB3_11445] | -
ADP:D-fructose-6-phosphate 1-phosphotransferase | H(+) + AMP + D-fructofuranose 1,6-bisphosphate(4-) <-> ADP + beta-D-fructofuranose 6-phosphate(2-) | intracellular | 2.7.1.146 | HACJB3_RS11090 [HacjB3_11445] | -

Genes: HACJB3_RS11095, HACJB3_RS13825, HACJB3_RS10245, HACJB3_RS11020, HACJB3_RS09365, HACJB3_RS09810, pdhA, HACJB3_RS00150, HACJB3_RS02255, HACJB3_RS02260, HACJB3_RS04780, HACJB3_RS07700, ilvN, ilvB, HACJB3_RS00155, lpdA, HACJB3_RS02270, HACJB3_RS13905, mdh, pyk, ndk, HACJB3_RS03015, ppsA, eno, gpmI, tpiA, HACJB3_RS11090, HACJB3_RS04425, glmM, HACJB3_RS14610, HACJB3_RS07810, HACJB3_RS07815, HACJB3_RS13915, HACJB3_RS13920, HACJB3_RS14055, HACJB3_RS08660, ppc, gap, HACJB3_RS14065, HACJB3_RS03955, HACJB3_RS04545, HACJB3_RS14495, HACJB3_RS00795, HACJB3_RS10350, acs, HACJB3_RS11255, HACJB3_RS12135

Subsystem: Glycolysis / Gluconeogenesis